Valine, leucine and isoleucine biosynthesis in Uncultured methanogenic archaeon RC-I
Subsystem of Path2Models BMID000000140706, a genome-scale metabolic model of Uncultured methanogenic archaeon RC-I. It holds 24 reactions and 32 genes.
The model assigns no subsystems; reactions are grouped by the KEGG pathway of their KEGG reaction, so a group may be only a fragment of its pathway. Arrows are two-way because the pipeline did not curate directions.

1. R03898 (MNXR15483_i), EC 4.2.1.35
   H2O + citraconate(2-) <-> D-erythro-3-methylmalate(2-)  (intracellular)
   Genes: RCI_RS02945 or RCI_RS09390 or RCI_RS01370 or RCI_RS01365
   KEGG R03898

2. (2R,3S)-3-methylmalate:NAD+ oxidoreductase (MNXR14719_i), EC 1.1.1.85, 1.1.1.n5
   NADH(2-) + CO(2) + 2-oxobutanoate <-> D-erythro-3-methylmalate(2-) + NAD(+)  (intracellular)
   Genes: RCI_RS09380
   KEGG R00994

3. 3-Isopropylmalate:NAD+ oxidoreductase (MNXR3132_i), EC 1.1.1.85
   H(+) + NADH(2-) + (2S)-2-isopropyl-3-oxosuccinate(2-) <-> NAD(+) + (2R,3S)-3-isopropylmalate(2-)  (intracellular)
   Genes: RCI_RS09380 or MetaCyc_GH5P_458_MONOMER or MetaCyc_GH5P_1738_MONOMER
   KEGG R04426

4. 3-Isopropylmalate hydro-lyase (MNXR3133_i), EC 4.2.1.33
   (2R,3S)-3-isopropylmalate(2-) <-> 2-isopropylmaleate(2-) + H2O  (intracellular)
   Genes: RCI_RS02945 or RCI_RS09390 or RCI_RS01370 or RCI_RS01365 or MetaCyc_GH5P_2651_MONOMER or MetaCyc_GH5P_225_MONOMER or MetaCyc_GH5P_226_MONOMER or MetaCyc_GH5P_456_MONOMER or MetaCyc_GH5P_457_MONOMER or MetaCyc_GH5P_1739_MONOMER or MetaCyc_GH5P_1740_MONOMER
   KEGG R04001

5. 2-Isopropylmalate hydro-lyase (MNXR3134_i), EC 4.2.1.33
   (2S)-2-isopropylmalate(2-) <-> 2-isopropylmaleate(2-) + H2O  (intracellular)
   Genes: RCI_RS02945 or RCI_RS09390 or RCI_RS01370 or RCI_RS01365 or MetaCyc_GH5P_2651_MONOMER or MetaCyc_GH5P_225_MONOMER or MetaCyc_GH5P_226_MONOMER or MetaCyc_GH5P_456_MONOMER or MetaCyc_GH5P_457_MONOMER or MetaCyc_GH5P_1739_MONOMER or MetaCyc_GH5P_1740_MONOMER
   KEGG R03968

6. L-leucine:NAD+ oxidoreductase (deaminating) (MNXR5732_i), EC 1.4.1.9
   H(+) + NADH(2-) + NH4(+) + 4-methyl-2-oxopentanoate <-> L-leucine zwitterion + H2O + NAD(+)  (intracellular)
   Genes: ilvE
   KEGG R01088

7. L-Leucine:2-oxoglutarate aminotransferase (MNXR31792_i), EC 2.6.1.42, 2.6.1.6, 2.6.1.67
   4-methyl-2-oxopentanoate + L-glutamate <-> L-leucine zwitterion + 2-oxoglutarate  (intracellular)
   Genes: ilvE or MetaCyc_GH5P_2060_MONOMER
   KEGG R01090

8. L-Valine:2-oxoglutarate aminotransferase (MNXR32586_i), EC 2.6.1.42, 2.6.1.6
   3-methyl-2-oxobutanoate + L-glutamate <-> L-valine zwitterion + 2-oxoglutarate  (intracellular)
   Genes: ilvE or MetaCyc_GH5P_2060_MONOMER
   KEGG R01214

9. L-Isoleucine:2-oxoglutarate aminotransferase (MNXR31743_i), EC 2.6.1.42, 2.6.1.67
   2-oxoglutarate + L-isoleucine zwitterion <-> (S)-3-methyl-2-oxovalerate + L-glutamate  (intracellular)
   Genes: ilvE or MetaCyc_GH5P_2060_MONOMER
   KEGG R02199

10. (R)-2,3-Dihydroxy-3-methylpentanoate hydro-lyase (MNXR1536_i), EC 4.2.1.9
   H2O + (S)-3-methyl-2-oxovalerate <-> (2R,3R)-2,3-dihydroxy-3-methylpentanoate  (intracellular)
   Genes: ilvD or RCI_RS12365 or MetaCyc_GH5P_1103_MONOMER or MetaCyc_GH5P_2305_MONOMER
   KEGG R05070

11. (R)-2,3-Dihydroxy-3-methylpentanoate:NADP+ oxidoreductase (isomerizing) (MNXR15892_i), EC 1.1.1.86
   H(+) + (R)-3-hydroxy-3-methyl-2-oxopentanoate + NADPH <-> (2R,3R)-2,3-dihydroxy-3-methylpentanoate + NADP(+)  (intracellular)
   Genes: ilvC
   KEGG R05068

12. (R)-2,3-Dihydroxy-3-methylbutanoate:NADP+ oxidoreductase (isomerizing) (MNXR15675_i), EC 1.1.1.86
   H(+) + 3-hydroxy-3-methyl-2-oxobutanoate + NADPH <-> NADP(+) + 2,3-dihydroxy-3-methylbutanoate  (intracellular)
   Genes: ilvC
   KEGG R04440

13. 2,3-Dihydroxy-3-methylbutanoate hydro-lyase (MNXR1535_i), EC 4.2.1.9
   2,3-dihydroxy-3-methylbutanoate <-> H2O + 3-methyl-2-oxobutanoate  (intracellular)
   Genes: ilvD or RCI_RS12365 or MetaCyc_GH5P_1103_MONOMER or MetaCyc_GH5P_2305_MONOMER
   KEGG R01209, R04441

14. acetyl-CoA:3-methyl-2-oxobutanoate C-acetyltransferase (thioester-hydrolysing, carboxymethyl-forming) (MNXR3135_i), EC 2.3.3.13, 4.1.3.12
   H2O + acetyl-CoA(4-) + 3-methyl-2-oxobutanoate <-> H(+) + CoA + (2S)-2-isopropylmalate(2-)  (intracellular)
   Genes: RCI_RS06330 or RCI_RS10640 or MetaCyc_GH5P_455_MONOMER or MetaCyc_GH5P_1136_MONOMER or MetaCyc_GH5P_1968_MONOMER or MetaCyc_GH5P_2452_MONOMER
   KEGG R01213

15. L-Valine:pyruvate aminotransferase (MNXR5342_i), EC 2.6.1.66
   3-methyl-2-oxobutanoate + L-alanine zwitterion <-> L-valine zwitterion + pyruvate  (intracellular)
   Genes: ilvE
   KEGG R01215

16. R07399 (MNXR8806_i), EC 2.3.1.182
   H2O + acetyl-CoA(4-) + pyruvate <-> H(+) + CoA + D-citramalate(2-)  (intracellular)
   Genes: RCI_RS13550
   KEGG R07399

17. (R)-2-Methylmalate hydro-lyase (MNXR7636_i), EC 4.2.1.35
   H2O + citraconate(2-) <-> D-citramalate(2-)  (intracellular)
   Genes: RCI_RS02945 or RCI_RS09390 or RCI_RS01370 or RCI_RS01365
   KEGG R03896

18. pyruvate:2-oxobutanoate acetaldehydetransferase (decarboxylating) (MNXR385_i), EC 2.2.1.6, 4.1.3.18
   H(+) + 2-oxobutanoate + pyruvate <-> (S)-2-hydroxy-2-ethyl-3-oxobutanoate + CO(2)  (intracellular)
   Genes: ilvN or ilvB or MetaCyc_GH5P_2453_MONOMER or MetaCyc_GH5P_2454_MONOMER
   KEGG R08648

19. (S)-2-Aceto-2-hydroxybutanoate:NADP+ oxidoreductase (isomerizing) (MNXR15893_i), EC 1.1.1.86, 5.4.99.3
   (S)-2-hydroxy-2-ethyl-3-oxobutanoate <-> (R)-3-hydroxy-3-methyl-2-oxopentanoate  (intracellular)
   Genes: ilvC
   KEGG R05069

20. pyruvate:pyruvate acetaldehydetransferase (decarboxylating) (MNXR392_i), EC 2.2.1.6, 4.1.3.18
   H(+) + 2 pyruvate <-> CO(2) + 2-acetyllactate  (intracellular)
   Genes: ilvN or ilvB or MetaCyc_GH5P_2453_MONOMER or MetaCyc_GH5P_2454_MONOMER
   KEGG R00006, R00226

21. 2-Acetolactate methylmutase (MNXR6714_i), EC 1.1.1.86, 5.4.99.3
   3-hydroxy-3-methyl-2-oxobutanoate <-> 2-acetyllactate  (intracellular)
   Genes: ilvC
   KEGG R03052, R05071

22. R01652 (MNXR3962_i), EC 1.1.1.85
   H(+) + (2S)-2-isopropyl-3-oxosuccinate(2-) <-> CO(2) + 4-methyl-2-oxopentanoate  (intracellular)
   Genes: RCI_RS09380
   KEGG R01652

23. L-Valine:NAD+ oxidoreductase(deaminating) (MNXR14818_i), EC 1.4.1.23, 1.4.1.9
   H(+) + NADH(2-) + NH4(+) + 3-methyl-2-oxobutanoate <-> L-valine zwitterion + H2O + NAD(+)  (intracellular)
   Genes: ilvE
   KEGG R01434

24. L-Isoleucine:NAD+ oxidoreductase(deaminating) (MNXR14982_i), EC 1.4.1.9
   H2O + L-isoleucine zwitterion + NAD(+) <-> H(+) + NADH(2-) + NH4(+) + (S)-3-methyl-2-oxovalerate  (intracellular)
   Genes: ilvE
   KEGG R02196